Cardiolipin Biosynthesis CL(i-13:0/a-17:0/i-13:0/i-16:0)[rac] (PW577889)

Organism: Bos taurus
Category: Metabolic
Propagated by homology from PW374158

Description:
Cardiolipin (CL) is an important component of the inner mitochondrial membrane where it constitutes about 20% of the total lipid composition. It is essential for the optimal function of numerous enzymes that are involved in mitochondrial energy metabolism (Wikipedia). Cardiolipin biosynthesis occurs mainly in the mitochondria, but there also exists an alternative synthesis route for CDP-diacylglycerol that takes place in the endoplasmic reticulum. This second route may supplement this pathway. All membrane-localized enzymes are coloured dark green in the image. First, dihydroxyacetone phosphate (or glycerone phosphate) from glycolysis is used by the cytosolic enzyme glycerol-3-phosphate dehydrogenase [NAD(+)] to synthesize sn-glycerol 3-phosphate. Second, the mitochondrial outer membrane enzyme glycerol-3-phosphate acyltransferase esterifies an acyl-group to the sn-1 position of sn-glycerol 3-phosphate to form 1-acyl-sn-glycerol 3-phosphate (lysophosphatidic acid or LPA). Third, the enzyme 1-acyl-sn-glycerol-3-phosphate acyltransferase converts LPA into phosphatidic acid (PA or 1,2-diacyl-sn-glycerol 3-phosphate) by esterifying an acyl-group to the sn-2 position of the glycerol backbone. PA is then transferred to the inner mitochondrial membrane to continue cardiolipin synthesis. Fourth, magnesium-dependent phosphatidate cytidylyltransferase catalyzes the conversion of PA into CDP-diacylglycerol. Fifth, CDP-diacylglycerol--glycerol-3-phosphate 3-phosphatidyltransferase synthesizes phosphatidylglycerophosphate (PGP). Sixth, phosphatidylglycerophosphatase and protein-tyrosine phosphatase dephosphorylates PGP to form phosphatidylglycerol (PG). Last, cardiolipin synthase catalyzes the synthesis of cardiolipin by transferring a phosphatidyl group from a second CDP-diacylglycerol to PG. It requires a divalent metal cation cofactor.

Reactions among these elements:
1. Dihydroxyacetone phosphate + NADH => Glycerol 3-phosphate + NAD; enzyme: Glycerol-3-phosphate dehydrogenase [NAD(+)], cytoplasmic (GPD1)
2. Isotridecanoyl-CoA + Glycerol 3-phosphate => Coenzyme A + LysoPA(i-13:0/0:0); enzyme: Glycerol-3-phosphate acyltransferase
3. LysoPA(i-13:0/0:0) + Anteisoheptadecanoyl-CoA => PA(i-13:0/a-17:0) + Coenzyme A; enzyme: 1-Acyl-sn-glycerol-3-phosphate acyltransferase epsilon
4. Cytidine triphosphate + PA(i-13:0/a-17:0) => Pyrophosphate + CDP-DG(i-13:0/a-17:0); enzyme: Phosphatidate cytidylyltransferase 2
5. CDP-DG(i-13:0/a-17:0) + Glycerol 3-phosphate => PGP(i-13:0/a-17:0) + Cytidine monophosphate; enzyme: CDP-diacylglycerol--glycerol-3-phosphate 3-phosphatidyltransferase, mitochondrial

Proteins:
Glycerol-3-phosphate dehydrogenase [NAD(+)], cytoplasmic (GPD1, Q5EA88); Glycerol-3-phosphate dehydrogenase [NAD(+)], cytoplasmic (GPD1, Q2HJE6); Phosphatidate cytidylyltransferase 2 (CDS2, A0JNC1); CDP-diacylglycerol--glycerol-3-phosphate 3-phosphatidyltransferase, mitochondrial (PGS1, Q2KJ28); Glycerol-3-phosphate acyltransferase; 1-Acyl-sn-glycerol-3-phosphate acyltransferase epsilon; Phosphatidylglycerophosphatase and protein-tyrosine phosphatase 1; Cardiolipin synthase

Genes in the diagram:
GPAM, AGPAT4, PTPMT1, CRLS1

Metabolites:
Anteisoheptadecanoyl-CoA; CDP-DG(i-13:0/a-17:0); CDP-DG(i-13:0/i-16:0); Coenzyme A; Cytidine monophosphate; Cytidine triphosphate; Dihydroxyacetone phosphate; Glycerol 3-phosphate; Hydrogen Ion; Isotridecanoyl-CoA; LysoPA(i-13:0/0:0); NAD; NADH; PA(i-13:0/a-17:0); PG(16:0/16:0); PGP(i-13:0/a-17:0); Phosphate; Pyrophosphate; Water